One subsystem of EMBL GEMs Pseudoxanthomonas suwonensis J47, a genome-scale metabolic model of Pseudoxanthomonas suwonensis J47: 12 reactions and 8 genes.
The model file names no subsystems; reactions are grouped by the subsystem or pathway that their identifiers have in BiGG, VMH, KEGG or MetaCyc, so a group may be only a fragment of its pathway.

1. Murein D,D-carboxypeptidase (murein5p3p) (periplasm), EC 3.4.16.4
   H2O + Two linked disacharide pentapeptide and tripeptide murein units (uncrosslinked, middle of chain) -> D-Alanine + Two linked disacharide tetrapeptide and tripeptide murein units (uncrosslinked, middle of chain)  (periplasm)
   Genes: WP_028920127.1

2. Murein L,D-carboxypeptidase (murein4p3p) (periplasm), EC 3.4.17.13
   H2O + Two linked disacharide tetrapeptide and tripeptide murein units (uncrosslinked, middle of chain) -> D-Alanine + Two linked disacharide tripeptide murein units (uncrosslinked, middle of chain)  (periplasm)

3. Murein polymerizing transglycosylase
   2 Undecaprenyl-diphospho-N-acetylmuramoyl-(N-acetylglucosamine)-L-ala-D-glu-meso-2,6-diaminopimeloyl-D-ala-D-ala [cytosol] -> 2 H+ [cytosol] + 2 Undecaprenyl diphosphate [cytosol] + Two linked disacharide pentapeptide murein units (uncrosslinked, middle of chain) [periplasm]
   Genes: WP_028918909.1 or WP_028919200.1 or WP_028919874.1 or WP_051414184.1 or (WP_028918516.1 and WP_028918909.1) or (WP_028918516.1 and WP_028919200.1) or (WP_028918516.1 and WP_028919874.1)

4. Murein crosslinking transpeptidase 1A:(A2pm->D-ala) (periplasm)
   Two linked disacharide pentapeptide murein units (uncrosslinked, middle of chain) -> D-Alanine + Two disacharide linked murein units, pentapeptide crosslinked tetrapeptide (A2pm->D-ala) (middle of chain)  (periplasm)
   Genes: WP_028919200.1 or WP_028919874.1 or WP_051414382.1 or WP_081721078.1

5. Murein D,D-carboxypeptidase (murein5px4p) (periplasm), EC 3.4.16.4
   H2O + Two disacharide linked murein units, pentapeptide crosslinked tetrapeptide (A2pm->D-ala) (middle of chain) -> D-Alanine + Two disacharide linked murein units, tetrapeptide corsslinked tetrapeptide (A2pm->D-ala) (middle of chain)  (periplasm)
   Genes: WP_028920127.1

6. Murein crosslinking transpeptidase 1B:(A2pm->A2pm) (periplasm)
   Two linked disacharide pentapeptide murein units (uncrosslinked, middle of chain) -> D-Alanyl-D-alanine + Two disacharide linked murein units, pentapeptide corsslinked tripeptide (A2pm->A2pm) (middle of chain)  (periplasm)
   Genes: WP_028919200.1 or WP_028919874.1

7. Murein D,D-carboxypeptidase (murein5p5p) (periplasm), EC 3.4.16.4
   H2O + Two linked disacharide pentapeptide murein units (uncrosslinked, middle of chain) -> D-Alanine + Two linked disacharide pentapeptide and tetrapeptide murein units (uncrosslinked, middle of chain)  (periplasm)
   Genes: WP_028920127.1

8. Murein D,D-carboxypeptidase (murein5p4p) (periplasm), EC 3.4.16.4
   H2O + Two linked disacharide pentapeptide and tetrapeptide murein units (uncrosslinked, middle of chain) -> D-Alanine + Two linked disacharide tetrapeptide murein units (uncrosslinked, middle of chain)  (periplasm)
   Genes: WP_028920127.1

9. Murein L,D-carboxypeptidase (murein4p4p) (periplasm), EC 3.4.17.13
   H2O + Two linked disacharide tetrapeptide murein units (uncrosslinked, middle of chain) -> D-Alanine + Two linked disacharide tetrapeptide and tripeptide murein units (uncrosslinked, middle of chain)  (periplasm)

10. Murein polymerizing transglycosylase 2 (three linked units)
   Undecaprenyl-diphospho-N-acetylmuramoyl-(N-acetylglucosamine)-L-ala-D-glu-meso-2,6-diaminopimeloyl-D-ala-D-ala [cytosol] + Two linked disacharide pentapeptide murein units (uncrosslinked, middle of chain) [periplasm] -> H+ [cytosol] + Undecaprenyl diphosphate [cytosol] + Three linked disacharide pentapeptide murein units (uncrosslinked, middle of chain) [periplasm]
   Genes: WP_028918909.1 or WP_028919200.1 or WP_028919874.1 or WP_051414184.1 or (WP_028918516.1 and WP_028918909.1) or (WP_028918516.1 and WP_028919200.1) or (WP_028918516.1 and WP_028919874.1)

11. Murein crosslinking transpeptidase 1A:(A2pm->D-ala) (periplasm)
   Three linked disacharide pentapeptide murein units (uncrosslinked, middle of chain) -> 2 D-Alanine + Three disacharide linked murein units (pentapeptide crosslinked tetrapeptide (A2pm->D-ala) tetrapeptide corsslinked tetrapeptide (A2pm->D-ala)) (middle of chain)  (periplasm)
   Genes: WP_028919200.1 or WP_028919874.1 or WP_051414382.1 or WP_081721078.1

12. Murein D,D-carboxypeptidase (murein5px4px4p) (periplasm), EC 3.4.16.4
   H2O + Three disacharide linked murein units (pentapeptide crosslinked tetrapeptide (A2pm->D-ala) tetrapeptide corsslinked tetrapeptide (A2pm->D-ala)) (middle of chain) -> D-Alanine + Three disacharide linked murein units (tetrapeptide crosslinked tetrapeptide (A2pm->D-ala) & tetrapeptide corsslinked tetrapeptide (A2pm->D-ala)) (middle of chain)  (periplasm)
   Genes: WP_028920127.1

Genes: WP_028919200.1, WP_028919874.1, WP_051414382.1, WP_081721078.1, WP_028920127.1, WP_028918909.1, WP_051414184.1, WP_028918516.1

Subsystem: Murein Biosynthesis